De Novo Triacylglycerol Biosynthesis TG(15:0/14:0/18:1(11Z)) (SMP0016931, PW017806)

Organism: Homo sapiens
Category: Metabolite Pathway / Metabolic

Reactions:
1. NADH + Dihydroxyacetone phosphate + Hydrogen Ion => NAD + Glycerol 3-phosphate; catalysed by Glycerol-3-phosphate dehydrogenase [NAD(+)], cytoplasmic (GPD1)
2. Pentadecanoyl-CoA + Glycerol 3-phosphate => Coenzyme A + LPA(15:0/0:0); catalysed by Glycerol-3-phosphate acyltransferase 1, mitochondrial (GPAM)
3. LPA(15:0/0:0) + Tetradecanoyl-CoA => Coenzyme A + PA(15:0/14:0); catalysed by 1-acyl-sn-glycerol-3-phosphate acyltransferase alpha (AGPAT1)
4. Water + PA(15:0/14:0) => DG(15:0/14:0/0:0) + Phosphate; catalysed by Phosphatidate phosphatase LPIN1 (LPIN1)
5. DG(15:0/14:0/0:0) + cis-Vaccenoyl-CoA => Coenzyme A + TG(15:0/14:0/18:1(11Z)); catalysed by Diacylglycerol O-acyltransferase 1 (DGAT1)

Linked pathways:
Glycolysis via Dihydroxyacetone phosphate

Proteins:
Glycerol-3-phosphate acyltransferase 1, mitochondrial (GPAM, Q9HCL2); Glycerol-3-phosphate dehydrogenase [NAD(+)], cytoplasmic (GPD1, P21695); 1-acyl-sn-glycerol-3-phosphate acyltransferase alpha (AGPAT1, Q99943); Diacylglycerol O-acyltransferase 1 (DGAT1, O75907); Phosphatidate phosphatase LPIN1 (LPIN1, Q14693)

Metabolites:
Coenzyme A; DG(15:0/14:0/0:0); Dihydroxyacetone phosphate; Glycerol 3-phosphate; Hydrogen Ion; LPA(15:0/0:0); NAD; NADH; PA(15:0/14:0); Pentadecanoyl-CoA; Phosphate; TG(15:0/14:0/18:1(11Z)); Tetradecanoyl-CoA; Water; cis-Vaccenoyl-CoA

Summary:
A triglyceride (TG, triacylglycerol, TAG, or triacylglyceride) is an ester derived from glycerol and three fatty acids. Triglycerides are the main constituents of body fat in humans and other animals, as well as vegetable fat. They are also present in the blood to enable the bidirectional transference of adipose fat and blood glucose from the liver, and are a major component of human skin oils. (Wikipedia) De novo biosynthesis of triglycerides is also known as the phosphatidic acid pathway, and it is mainly associated with the liver and adipose tissue. All membrane-localized enzymes are coloured dark green in the image. First, dihydroxyacetone phosphate (or glycerone phosphate) from glycolysis is used by the cytosolic enzyme glycerol-3-phosphate dehydrogenase [NAD(+)] to synthesize sn-glycerol 3-phosphate. Second, the mitochondrial outer membrane enzyme glycerol-3-phosphate acyltransferase esterifies an acyl-group to the sn-1 position of sn-glycerol 3-phosphate to form 1-acyl-sn-glycerol 3-phosphate (lysophosphatidic acid or LPA). The next three steps are localized to the endoplasmic reticulum membrane. The enzyme 1-acyl-sn-glycerol-3-phosphate acyltransferase converts LPA into phosphatidic acid (1,2-diacyl-sn-glycerol 3-phosphate) by esterifying an acyl-group to the sn-2 position of the glycerol backbone. Next, magnesium-dependent phosphatidate phosphatase catalyzes the conversion of phosphatidic acid into diacylglycerol. Last, the enzyme diacylglycerol O-acyltransferase synthesizes triacylglycerol from diacylglycerol and a fatty acyl-CoA.

References:
PMID 18238778, PMID 21873652, PMID 16214399, PMID 8944226, PMID 24549054, PMID 7772607, PMID 14702039, PMID 17974005